YL31 (AGStecher/OMM12-Resource): bile acid biosynthesis, neutral pathway
Organism: Flavonifractor plautii
3 reactions and 5 genes.

1. 3alpha,7alpha,12alpha-trihydroxy-5beta-cholanoyl-CoA:propanoyl-CoA C-acyltransferase (rxn02639_c0), EC 2.3.1.176, 2.3.1.154
   Propionyl-CoA + Choloyl-CoA <=> CoA + 3alpha,7alpha,12alpha-Trihydroxy-5beta-24-oxocholestanoyl-CoA  (cytosol)
   Genes: QQR04640_1 or QQR07186_1 or QQR07521_1 or QQR07540_1 or QQR07581_1
   KEGG R03719; MetaNetX MNXR108369

2. 4,8,12-Trimethyltridecanoyl-CoA:propanoyl-CoA C2-4,8,12-trimethyltridecanoyltransferase (rxn03636_c0), EC 2.3.1.176, 2.3.1.154
   Propionyl-CoA + 4,8,12-Trimethyltridecanoyl-CoA <=> CoA + 3-Oxopristanoyl-CoA  (cytosol)
   Genes: QQR04640_1 or QQR07186_1 or QQR07521_1 or QQR07540_1 or QQR07581_1
   KEGG R05330; MetaNetX MNXR109488

3. Propanoyl-CoA:acetyl-CoA C-acyltransferase (rxn14138_c0), EC 2.3.1.176, 2.3.1.154
   Propionyl-CoA + Chenodeoxycholoyl-CoA <=> CoA + 3alpha,7alpha-Dihydroxy-5beta-24-oxocholestanoyl-CoA  (cytosol)
   Genes: QQR04640_1 or QQR07186_1 or QQR07521_1 or QQR07540_1 or QQR07581_1
   KEGG R04811; MetaNetX MNXR109135

Genes: QQR04640_1, QQR07186_1, QQR07521_1, QQR07540_1, QQR07581_1